Glycerophospholipid metabolism in Burkholderia cenocepacia H111 (part 1 of 2)
Subsystem of AGORA2 Burkholderia cenocepacia H111, a genome-scale metabolic model of Burkholderia cenocepacia H111, version 2.01. It holds 201 reactions and 107 genes.

reaction | equation | compartment | EC | gene rule | PMID
2-Acetyl-1-alkyl-sn-glycerol acetylhydrolase | 1-Alkyl-2-acetyl-sn-glycerol + H2O ⇌ 1-Alkyl-sn-glycerol + Acetate + H+ | cytosol | - | I35_RS31415 or I35_RS20540 | -
2-Acyl-1-(1-alkenyl)-sn-glycero-3-phosphate hydrolase | 2-Acyl-1-(1-Alkenyl)-Sn-Glycero-3-Phosphate + H2O ⇌ 1-Alkenyl-2-acylglycerol + 2 H+ + phosphate | cytosol | - | otsB [WP_006488667.1] | -
CDPcholine:1-alkenyl-2-acylglycerol cholinephosphotransferase | 1-Alkenyl-2-acylglycerol + CDPcholine ⇌ Choline plasmalogen + CMP + H+ | cytosol | - | WP_006496111.1 | -
1-Alkyl-2-acylglycerol: choline phosphotransferase | 1-alkyl 2-acylglycerol + CDPcholine ⇌ 1-alkyl 2-acylglycerol 3-phosphocholine + CMP + H2O + H+ | cytosol | - | I35_RS30200 or WP_006497868.1 | -
Acetyl-CoA:1-alkyl-sn-glycero-3-phosphate 2-O-acetyltransferase | 1-alkyl-sn-glycerol 3-phosphate(1-) + Acetyl-CoA + H+ ⇌ 2-Acetyl-1-alkyl-sn-glycero-3-phosphate + CoA | cytosol | - | I35_RS05280 or WP_006497697.1 | -
14-methyl-hexa-decanoyl-ACP[acyl-carrier-protein] transferase | 14-methyl-hexa-decanoyl-ACP + CoA ⇌ acyl carrier protein + fa12coa,Anteiso-C17:0 CoA Anteisoheptadecanoyl-CoA | cytosol | 2.3.1.180 | I35_RS05750 or I35_RS04960 or WP_006496510.1 | -
2-methylbutanoyl-CoA[acyl-carrier-protein] transferase | 2-methylbutanoyl-CoA(4-) + acyl carrier protein ⇌ 2-methylbutanoyl-ACP,2-methylbutyryl-ACP + CoA | cytosol | 2.3.1.180 | I35_RS04960 or I35_RS05750 or WP_006496510.1 | -
12-methyl-tetra-decanoyl-ACP[acyl-carrier-protein] transferase | 12-methyl-tetra-decanoyl-ACP + CoA ⇌ acyl carrier protein + fa4coa,Anteiso-C15:0 CoA Anteisopentadecanoyl-CoA | cytosol | 2.3.1.180 | WP_006496510.1 or I35_RS05750 or I35_RS04960 | -
2-methylpropionyl-CoA[acyl-carrier-protein] transferase | acyl carrier protein + isobutyryl-CoA(4-) ⇌ 2-methylpropionyl-ACP,isobutyryl-ACP + CoA | cytosol | 2.3.1.180 | I35_RS04960 or I35_RS05750 or WP_006496510.1 | -
14-methyl-pentadecanoyl-ACP[acyl-carrier-protein] transferase | 14-methyl-pentadecanoyl-ACP + CoA ⇌ acyl carrier protein + fa6coa,Iso-C16:0 CoA Isohexadecanoyl-CoA | cytosol | 2.3.1.180 | I35_RS04960 or I35_RS05750 or WP_006496510.1 | -
15-methyl-hexa-decanoyl-ACP[acyl-carrier-protein] transferase | 15-methyl-hexa-decanoyl-ACP + CoA ⇌ acyl carrier protein + fa11coa, Iso-C17:0 CoA Isoheptadecanoyl-CoA | cytosol | 2.3.1.180 | I35_RS05750 or I35_RS04960 or WP_006496510.1 | -
13-methyl-tetra-decanoyl-ACP[acyl-carrier-protein] transferase | 13-methyl-tetra-decanoyl-ACP + CoA ⇌ acyl carrier protein + fa3coa,Iso-C15:0 CoA Isopentadecanoyl-CoA | cytosol | 2.3.1.180 | I35_RS04960 or I35_RS05750 or WP_006496510.1 | -
12-methyl-tridecanoyl-ACP[acyl-carrier-protein] transferase | 12-methyl-tridecanoyl-ACP + CoA ⇌ acyl carrier protein + fa1coa,Iso-C14:0 CoA Isotetradecanoyl-CoA | cytosol | 2.3.1.180 | I35_RS04960 or I35_RS05750 or WP_006496510.1 | -
3-methylbutanoyl-CoA[acyl-carrier-protein] transferase | acyl carrier protein + Isovaleryl-CoA ⇌ 3-methylbutanoyl-ACP,isovaleryl-ACP + CoA | cytosol | 2.3.1.180 | WP_006496510.1 or I35_RS05750 or I35_RS04960 | -
hexadecanoyl-ACP[acyl-carrier-protein] transferase | CoA + Palmitoyl-ACP (n-C16:0ACP) ⇌ acyl carrier protein + Palmitoyl-CoA (n-C16:0CoA) | cytosol | 2.3.1.180 | WP_006496510.1 or I35_RS05750 or I35_RS04960 | -
stearyl-ACP[acyl-carrier-protein] transferase | CoA + Octadecanoyl-ACP (n-C18:0ACP) ⇌ acyl carrier protein + Stearoyl-CoA (n-C18:0CoA) | cytosol | 2.3.1.180 | I35_RS04960 or I35_RS05750 or WP_006496510.1 | -
tetradecanoyl-ACP[acyl-carrier-protein] transferase | CoA + Myristoyl-ACP (n-C14:0ACP) ⇌ acyl carrier protein + Tetradecanoyl-CoA (n-C14:0CoA) | cytosol | 2.3.1.180 | WP_006496510.1 or I35_RS04960 or I35_RS05750 | -
myristoyl-1-acylglycerol-3-phosphate O-acyltransferase | 1-tetradecanoyl-sn-glycerol 3-phosphate + Tetradecanoyl-CoA (n-C14:0CoA) → CoA + 1,2-ditetradecanoyl-sn-glycerol 3-phosphate | cytosol | 2.3.1.51 | I35_RS03655 or I35_RS06360 or WP_006488592.1 | -
CDP-diacylglycerol synthetase (n-C14:0) | CTP + H+ + 1,2-ditetradecanoyl-sn-glycerol 3-phosphate → CDP-1,2-ditetradecanoylglycerol + Diphosphate | cytosol | 2.7.7.41 | I35_RS10030 or WP_006495553.1 or WL90_RS07165 [WP_006481850.1] or I35_RS06355 | -
Phosphatidylglycerol synthase (n-C14:0) | CDP-1,2-ditetradecanoylglycerol + Glycerol 3-phosphate → CMP + H+ + Phosphatidylglycerophosphate (ditetradecanoyl, n-C14:0) | cytosol | 2.7.8.5 | pgsA [WP_006482193.1] or I35_RS21960 or I35_RS05070 or I35_RS06365 | -
phosphatidylglycerol phosphate phosphatase (n-C14:0) | H2O + Phosphatidylglycerophosphate (ditetradecanoyl, n-C14:0) → Phosphatidylglycerol (ditetradecanoyl, n-C14:0) + phosphate | cytosol | 3.1.3.27 | I35_RS02490 or WP_006493898.1 | -
myristoyl-cardiolipin synthase | 2 Phosphatidylglycerol (ditetradecanoyl, n-C14:0) ⇌ cardiolipin (tetratetradecanoyl, n-C14:0) + Glycerol | cytosol | 2.7.8.- | I35_RS14090 or I35_RS13955 or I35_RS10125 or I35_RS20675 | -
palmitoyl-cardiolipin synthase | 2 Phosphatidylglycerol (dihexadecanoyl, n-C16:0) ⇌ cardiolipin (tetrahexadecanoyl, n-C16:0) + Glycerol | cytosol | 2.7.8.- | I35_RS14090 or I35_RS13955 or I35_RS10125 or I35_RS20675 | -
stearoyl-cardiolipin synthase | 2 Phosphatidylglycerol (dioctadecanoyl, n-C18:0) ⇌ cardiolipin (tetraoctadecanoyl, n-C18:0) + Glycerol | cytosol | 2.7.8.- | I35_RS13955 or I35_RS14090 or I35_RS20675 or I35_RS10125 | -
anteisopentadecanoyl-cardiolipin synthase | 2 Phosphatidylglycerol (12-methyl-tetradecanoyl, anteiso-C15) ⇌ cardiolipin (12-methyl-tetradecanoyl, anteiso-C15) + Glycerol | cytosol | 2.7.8.- | I35_RS20675 or I35_RS10125 or I35_RS13955 or I35_RS14090 | -
anteisoheptadecanoyl-cardiolipin synthase | 2 Phosphatidylglycerol (14-methyl-hexadecanoyl, anteiso-C17) ⇌ cardiolipin (14-methyl-hexadecanoyl, anteiso-C17) + Glycerol | cytosol | 2.7.8.- | I35_RS14090 or I35_RS13955 or I35_RS10125 or I35_RS20675 | -
isotetradecanoyl-cardiolipin synthase | 2 Phosphatidylglycerol (12-methyltridecanoyl, iso-C14) ⇌ cardiolipin (12-methyl-tridecanoyl, iso-C14) + Glycerol | cytosol | 2.7.8.- | I35_RS14090 or I35_RS13955 or I35_RS10125 or I35_RS20675 | -
isopentadecanoyl-cardiolipin synthase | 2 Phosphatidylglycerol (13-methyltetradecanoyl, iso-C15) ⇌ cardiolipin (13-methyl-tetradecanoyl, iso-C15) + Glycerol | cytosol | 2.7.8.- | I35_RS20675 or I35_RS10125 or I35_RS13955 or I35_RS14090 | -
isohexadecanoyl-cardiolipin synthase | 2 Phosphatidylglycerol (14-methylpentadecanoyl, iso-C16) ⇌ cardiolipin (14-methyl-pentadecanoyl, iso-C16) + Glycerol | cytosol | 2.7.8.- | I35_RS14090 or I35_RS13955 or I35_RS10125 or I35_RS20675 | -
isoheptadecanoyl-cardiolipin synthase | 2 Phosphatidylglycerol (15-methyl-hexadecanoyl, iso-C17) ⇌ cardiolipin (15-methyl-hexadecanoyl, iso-C17) + Glycerol | cytosol | 2.7.8.- | I35_RS20675 or I35_RS10125 or I35_RS13955 or I35_RS14090 | -
Glycerol Kinase | ATP + Glycerol → ADP + Glycerol 3-phosphate + H+ | cytosol | 2.7.1.30 | WL90_RS24600 [WP_006486164.1] or I35_RS21230 or glpK [WP_006497360.1] or I35_RS13740 or I35_RS19575 or WP_006495926.1 | -
glycerol-3-phosphate acyltransferase (C12:0) | Dodecanoyl-ACP (n-C12:0ACP) + Glycerol 3-phosphate → 1-acyl-sn-glycerol 3-phosphate(2-) + acyl carrier protein | cytosol | 2.3.1.15 | plsY [WP_006482488.1] or (I35_RS13150 and I35_RS04950) | -
1-tetradecanoyl-sn-glycerol 3-phosphate O-acyltransferase (n-C12:0) | 1-acyl-sn-glycerol 3-phosphate(2-) + Dodecanoyl-ACP (n-C12:0ACP) → acyl carrier protein + 1,2-didodecanoyl-sn-glycerol 3-phosphate | cytosol | 2.3.1.51 | WP_006488592.1 or I35_RS03655 or I35_RS06360 | -
CDP-diacylglycerol synthetase (n-C12:0) | CTP + H+ + 1,2-didodecanoyl-sn-glycerol 3-phosphate → CDP-1,2-didodecanoylglycerol + Diphosphate | cytosol | 2.7.7.41 | I35_RS10030 or I35_RS06355 or WL90_RS07165 [WP_006481850.1] or WP_006495553.1 | -
Phosphatidylglycerol synthase (n-C12:0) | CDP-1,2-didodecanoylglycerol + Glycerol 3-phosphate → CMP + H+ + Phosphatidylglycerophosphate (didodecanoyl, n-C12:0) | cytosol | 2.7.8.5 | I35_RS06365 or I35_RS21960 or I35_RS05070 or pgsA [WP_006482193.1] | -
phosphatidylglycerol phosphate phosphatase (n-C14:0) | H2O + Phosphatidylglycerophosphate (didodecanoyl, n-C12:0) → Phosphatidylglycerol (didodecanoyl, n-C12:0) + phosphate | cytosol | 3.1.3.27 | WP_006493898.1 or I35_RS02490 | -
Phosphatidylserine syntase (n-C12:0) | CDP-1,2-didodecanoylglycerol + L-serine → CMP + H+ + phosphatidylserine (didodecanoyl, n-C12:0) | cytosol | 2.7.8.8 | I35_RS11425 or pssA [WP_006491034.1] | -
Phosphatidylserine decarboxylase (n-C12:0) | H+ + phosphatidylserine (didodecanoyl, n-C12:0) → CO2 + phosphatidylethanolamine (didodecanoyl, n-C12:0) | cytosol | 4.1.1.65 | I35_RS32870 or WP_043206013.1 or WP_006497014.1 or I35_RS11430 | -
Lysophospholipase L1 (2-acylglycerophosphotidate, n-C12:0) | 1-acyl-sn-glycerol 3-phosphate(2-) + H2O → laurate + Glycerol 3-phosphate + H+ | cytosol | 3.1.1.5 | I35_RS04640 | -
glycerol-3-phosphate acyltransferase (C14:0) | Glycerol 3-phosphate + Myristoyl-ACP (n-C14:0ACP) → 1-tetradecanoyl-sn-glycerol 3-phosphate + acyl carrier protein | cytosol | 2.3.1.15 | plsY [WP_006482488.1] or (I35_RS13150 and I35_RS04950) | -
1-tetradecanoyl-sn-glycerol 3-phosphate O-acyltransferase (n-C14:0) | 1-tetradecanoyl-sn-glycerol 3-phosphate + Myristoyl-ACP (n-C14:0ACP) → acyl carrier protein + 1,2-ditetradecanoyl-sn-glycerol 3-phosphate | cytosol | 2.3.1.51 | WP_006488592.1 or I35_RS06360 or I35_RS03655 | -
Lysophospholipase L1 (2-acylglycerophosphotidate, n-C14:0) | 1-tetradecanoyl-sn-glycerol 3-phosphate + H2O → Glycerol 3-phosphate + H+ + tetradecanoate (n-C14:0) | cytosol | 3.1.1.5 | I35_RS04640 | -
glycerol-3-phosphate acyltransferase (C14:1) | Glycerol 3-phosphate + cis-tetradec-7-enoyl-[acyl-carrier protein] (n-C14:1) → 1-tetradec-7-enoyl-sn-glycerol 3-phosphate + acyl carrier protein | cytosol | 2.3.1.15 | plsY [WP_006482488.1] or (I35_RS13150 and I35_RS04950) | -
1-tetradec-7-enoyl-sn-glycerol 3-phosphate O-acyltransferase (n-C14:1) | 1-tetradec-7-enoyl-sn-glycerol 3-phosphate + cis-tetradec-7-enoyl-[acyl-carrier protein] (n-C14:1) → acyl carrier protein + 1,2-ditetradec-7-enoyl-sn-glycerol 3-phosphate | cytosol | 2.3.1.51 | WP_006488592.1 or I35_RS03655 or I35_RS06360 | -
CDP-diacylglycerol synthetase (n-C14:1) | CTP + H+ + 1,2-ditetradec-7-enoyl-sn-glycerol 3-phosphate → CDP-1,2-ditetradec-7-enoylglycerol + Diphosphate | cytosol | 2.7.7.41 | I35_RS10030 or WP_006495553.1 or WL90_RS07165 [WP_006481850.1] or I35_RS06355 | -
Phosphatidylglycerol synthase (n-C14:1) | CDP-1,2-ditetradec-7-enoylglycerol + Glycerol 3-phosphate → CMP + H+ + Phosphatidylglycerophosphate (ditetradec-7-enoyl, n-C14:1) | cytosol | 2.7.8.5 | pgsA [WP_006482193.1] or I35_RS05070 or I35_RS21960 or I35_RS06365 | -
phosphatidylglycerol phosphate phosphatase (n-C14:1) | H2O + Phosphatidylglycerophosphate (ditetradec-7-enoyl, n-C14:1) → Phosphatidylglycerol (ditetradec-7-enoyl, n-C14:1) + phosphate | cytosol | 3.1.3.27 | I35_RS02490 or WP_006493898.1 | -
Phosphatidylserine syntase (n-C14:1) | CDP-1,2-ditetradec-7-enoylglycerol + L-serine → CMP + H+ + phosphatidylserine (ditetradec-7-enoyl, n-C14:1) | cytosol | 2.7.8.8 | I35_RS11425 or pssA [WP_006491034.1] | -
Phosphatidylserine decarboxylase (n-C14:1) | H+ + phosphatidylserine (ditetradec-7-enoyl, n-C14:1) → CO2 + phosphatidylethanolamine (ditetradec-7-enoyl, n-C14:1) | cytosol | 4.1.1.65 | WP_043206013.1 or I35_RS32870 or I35_RS11430 or WP_006497014.1 | -
Lysophospholipase L1 (2-acylglycerophosphotidate, n-C14:1) | 1-tetradec-7-enoyl-sn-glycerol 3-phosphate + H2O → Glycerol 3-phosphate + H+ + tetradecenoate (n-C14:1) | cytosol | 3.1.1.5 | I35_RS04640 | -
glycerol-3-phosphate acyltransferase (C16:0) | Glycerol 3-phosphate + Palmitoyl-ACP (n-C16:0ACP) → 1-hexadecanoyl-sn-glycerol 3-phosphate + acyl carrier protein | cytosol | 2.3.1.15 | plsY [WP_006482488.1] or (I35_RS04950 and I35_RS13150) | -
palmitoyl-1-acylglycerol-3-phosphate O-acyltransferase | 1-hexadecanoyl-sn-glycerol 3-phosphate + Palmitoyl-CoA (n-C16:0CoA) → CoA + 1,2-dihexadecanoyl-sn-glycerol 3-phosphate | cytosol | 2.3.1.51 | WP_006488592.1 or I35_RS06360 or I35_RS03655 | -
CDP-diacylglycerol synthetase (n-C16:0) | CTP + H+ + 1,2-dihexadecanoyl-sn-glycerol 3-phosphate → CDP-1,2-dihexadecanoylglycerol + Diphosphate | cytosol | 2.7.7.41 | I35_RS06355 or WL90_RS07165 [WP_006481850.1] or WP_006495553.1 or I35_RS10030 | -
Phosphatidylglycerol synthase (n-C16:0) | CDP-1,2-dihexadecanoylglycerol + Glycerol 3-phosphate → CMP + H+ + Phosphatidylglycerophosphate (dihexadecanoyl, n-C16:0) | cytosol | 2.7.8.5 | I35_RS06365 or I35_RS05070 or I35_RS21960 or pgsA [WP_006482193.1] | -
phosphatidylglycerol phosphate phosphatase (n-C16:0) | H2O + Phosphatidylglycerophosphate (dihexadecanoyl, n-C16:0) → Phosphatidylglycerol (dihexadecanoyl, n-C16:0) + phosphate | cytosol | 3.1.3.27 | WP_006493898.1 or I35_RS02490 | -
Phosphatidylserine syntase (n-C16:0) | CDP-1,2-dihexadecanoylglycerol + L-serine → CMP + H+ + phosphatidylserine (dihexadecanoyl, n-C16:0) | cytosol | 2.7.8.8 | I35_RS11425 or pssA [WP_006491034.1] | -
Phosphatidylserine decarboxylase (n-C16:0) | H+ + phosphatidylserine (dihexadecanoyl, n-C16:0) → CO2 + phosphatidylethanolamine (dihexadecanoyl, n-C16:0) | cytosol | 4.1.1.65 | I35_RS32870 or WP_043206013.1 or WP_006497014.1 or I35_RS11430 | -
1-hexadecanoyl-sn-glycerol 3-phosphate O-acyltransferase (n-C16:0) | 1-hexadecanoyl-sn-glycerol 3-phosphate + Palmitoyl-ACP (n-C16:0ACP) → acyl carrier protein + 1,2-dihexadecanoyl-sn-glycerol 3-phosphate | cytosol | 2.3.1.51 | WP_006488592.1 or I35_RS06360 or I35_RS03655 | -
Lysophospholipase L1 (2-acylglycerophosphotidate, n-C16:0) | 1-hexadecanoyl-sn-glycerol 3-phosphate + H2O → Glycerol 3-phosphate + H+ + Hexadecanoate (n-C16:0) | cytosol | 3.1.1.5 | I35_RS04640 | -
glycerol-3-phosphate acyltransferase (C16:1) | Glycerol 3-phosphate + cis-hexadec-9-enoyl-[acyl-carrier protein] (n-C16:1) → 1-hexadec-9-enoyl-sn-glycerol 3-phosphate + acyl carrier protein | cytosol | 2.3.1.15 | plsY [WP_006482488.1] or (I35_RS13150 and I35_RS04950) | -
1-hexadec-7-enoyl-sn-glycerol 3-phosphate O-acyltransferase (n-C16:1) | 1-hexadec-9-enoyl-sn-glycerol 3-phosphate + cis-hexadec-9-enoyl-[acyl-carrier protein] (n-C16:1) → acyl carrier protein + 1,2-dihexadec-9-enoyl-sn-glycerol 3-phosphate | cytosol | 2.3.1.51 | I35_RS03655 or I35_RS06360 or WP_006488592.1 | -
CDP-diacylglycerol synthetase (n-C16:1) | CTP + H+ + 1,2-dihexadec-9-enoyl-sn-glycerol 3-phosphate → CDP-1,2-dihexadec-9-enoylglycerol + Diphosphate | cytosol | 2.7.7.41 | I35_RS10030 or WP_006495553.1 or WL90_RS07165 [WP_006481850.1] or I35_RS06355 | -
Phosphatidylglycerol synthase (n-C16:1) | CDP-1,2-dihexadec-9-enoylglycerol + Glycerol 3-phosphate → CMP + H+ + Phosphatidylglycerophosphate (dihexadec-9-enoyl, n-C16:1) | cytosol | 2.7.8.5 | I35_RS06365 or I35_RS21960 or I35_RS05070 or pgsA [WP_006482193.1] | -
phosphatidylglycerol phosphate phosphatase (n-C16:1) | H2O + Phosphatidylglycerophosphate (dihexadec-9-enoyl, n-C16:1) → Phosphatidylglycerol (dihexadec-9-enoyl, n-C16:1) + phosphate | cytosol | 3.1.3.27 | I35_RS02490 or WP_006493898.1 | -
Phosphatidylserine syntase (n-C16:1) | CDP-1,2-dihexadec-9-enoylglycerol + L-serine → CMP + H+ + phosphatidylserine (dihexadec-9-enoyl, n-C16:1) | cytosol | 2.7.8.8 | pssA [WP_006491034.1] or I35_RS11425 | -
Phosphatidylserine decarboxylase (n-C16:1) | H+ + phosphatidylserine (dihexadec-9-enoyl, n-C16:1) → CO2 + phosphatidylethanolamine (dihexadec-9enoyl, n-C16:1) | cytosol | 4.1.1.65 | I35_RS32870 or WP_043206013.1 or I35_RS11430 or WP_006497014.1 | -
Lysophospholipase L1 (2-acylglycerophosphotidate, n-C16:1) | 1-hexadec-9-enoyl-sn-glycerol 3-phosphate + H2O → Glycerol 3-phosphate + H+ + Hexadecenoate (n-C16:1) | cytosol | 3.1.1.5 | I35_RS04640 | -
glycerol-3-phosphate acyltransferase (C18:0) | Glycerol 3-phosphate + Octadecanoyl-ACP (n-C18:0ACP) → 1-octadecanoyl-sn-glycerol 3-phosphate + acyl carrier protein | cytosol | 2.3.1.15 | plsY [WP_006482488.1] or (I35_RS04950 and I35_RS13150) | -
stearoyl-1-acylglycerol-3-phosphate O-acyltransferase | 1-octadecanoyl-sn-glycerol 3-phosphate + Stearoyl-CoA (n-C18:0CoA) → CoA + 1,2-dioctadecanoyl-sn-glycerol 3-phosphate | cytosol | 2.3.1.51 | WP_006488592.1 or I35_RS03655 or I35_RS06360 | -
CDP-diacylglycerol synthetase (n-C18:0) | CTP + H+ + 1,2-dioctadecanoyl-sn-glycerol 3-phosphate → CDP-1,2-dioctadecanoylglycerol + Diphosphate | cytosol | 2.7.7.41 | I35_RS10030 or WL90_RS07165 [WP_006481850.1] or I35_RS06355 or WP_006495553.1 | -
Phosphatidylglycerol synthase (n-C18:0) | CDP-1,2-dioctadecanoylglycerol + Glycerol 3-phosphate → CMP + H+ + Phosphatidylglycerophosphate (dioctadecanoyl, n-C18:0) | cytosol | 2.7.8.5 | I35_RS06365 or pgsA [WP_006482193.1] or I35_RS21960 or I35_RS05070 | -
phosphatidylglycerol phosphate phosphatase (n-C18:0) | H2O + Phosphatidylglycerophosphate (dioctadecanoyl, n-C18:0) → Phosphatidylglycerol (dioctadecanoyl, n-C18:0) + phosphate | cytosol | 3.1.3.27 | I35_RS02490 or WP_006493898.1 | -
Phosphatidylserine syntase (n-C18:0) | CDP-1,2-dioctadecanoylglycerol + L-serine → CMP + H+ + phosphatidylserine (dioctadecanoyl, n-C18:0) | cytosol | 2.7.8.8 | pssA [WP_006491034.1] or I35_RS11425 | -
Phosphatidylserine decarboxylase (n-C18:0) | H+ + phosphatidylserine (dioctadecanoyl, n-C18:0) → CO2 + phosphatidylethanolamine (dioctadecanoyl, n-C18:0) | cytosol | 4.1.1.65 | WP_006497014.1 or I35_RS11430 or WP_043206013.1 or I35_RS32870 | -
1-octadecanoyl-sn-glycerol 3-phosphate O-acyltransferase (n-C18:0) | 1-octadecanoyl-sn-glycerol 3-phosphate + Octadecanoyl-ACP (n-C18:0ACP) → acyl carrier protein + 1,2-dioctadecanoyl-sn-glycerol 3-phosphate | cytosol | 2.3.1.51 | I35_RS06360 or I35_RS03655 or WP_006488592.1 | -
Lysophospholipase L1 (2-acylglycerophosphotidate, n-C18:0) | 1-octadecanoyl-sn-glycerol 3-phosphate + H2O → Glycerol 3-phosphate + H+ + octadecanoate (n-C18:0) | cytosol | 3.1.1.5 | I35_RS04640 | -
glycerol-3-phosphate acyltransferase (C18:1) | Glycerol 3-phosphate + cis-octadec-11-enoyl-[acyl-carrier protein] (n-C18:1) → 1-octadec-11-enoyl-sn-glycerol 3-phosphate + acyl carrier protein | cytosol | 2.3.1.15 | plsY [WP_006482488.1] or (I35_RS04950 and I35_RS13150) | -
1-octadec-7-enoyl-sn-glycerol 3-phosphate O-acyltransferase (n-C18:1) | 1-octadec-11-enoyl-sn-glycerol 3-phosphate + cis-octadec-11-enoyl-[acyl-carrier protein] (n-C18:1) → acyl carrier protein + 1,2-dioctadec-11-enoyl-sn-glycerol 3-phosphate | cytosol | 2.3.1.51 | I35_RS06360 or I35_RS03655 or WP_006488592.1 | -
CDP-diacylglycerol synthetase (n-C18:1) | CTP + H+ + 1,2-dioctadec-11-enoyl-sn-glycerol 3-phosphate → CDP-1,2-dioctadec-11-enoylglycerol + Diphosphate | cytosol | 2.7.7.41 | WP_006495553.1 or WL90_RS07165 [WP_006481850.1] or I35_RS06355 or I35_RS10030 | -
Phosphatidylglycerol synthase (n-C18:1) | CDP-1,2-dioctadec-11-enoylglycerol + Glycerol 3-phosphate → CMP + H+ + Phosphatidylglycerophosphate (dioctadec-11-enoyl, n-C18:1) | cytosol | 2.7.8.5 | I35_RS21960 or I35_RS05070 or pgsA [WP_006482193.1] or I35_RS06365 | -
phosphatidylglycerol phosphate phosphatase (n-C18:1) | H2O + Phosphatidylglycerophosphate (dioctadec-11-enoyl, n-C18:1) → Phosphatidylglycerol (dioctadec-11-enoyl, n-C18:1) + phosphate | cytosol | 3.1.3.27 | WP_006493898.1 or I35_RS02490 | -
Phosphatidylserine syntase (n-C18:1) | CDP-1,2-dioctadec-11-enoylglycerol + L-serine → CMP + H+ + phosphatidylserine (dioctadec-11-enoyl, n-C18:1) | cytosol | 2.7.8.8 | I35_RS11425 or pssA [WP_006491034.1] | -
Phosphatidylserine decarboxylase (n-C18:1) | H+ + phosphatidylserine (dioctadec-11-enoyl, n-C18:1) → CO2 + phosphatidylethanolamine (dioctadec-11-enoyl, n-C18:1) | cytosol | 4.1.1.65 | WP_043206013.1 or I35_RS32870 or WP_006497014.1 or I35_RS11430 | -
Lysophospholipase L1 (2-acylglycerophosphotidate, n-C18:1) | 1-octadec-11-enoyl-sn-glycerol 3-phosphate + H2O → Glycerol 3-phosphate + H+ + octadecenoate (n-C18:1) | cytosol | 3.1.1.5 | I35_RS04640 | -
anteisopentadecanoyl-glycerol-3-phosphate O-acyltransferase | fa4coa,Anteiso-C15:0 CoA Anteisopentadecanoyl-CoA + Glycerol 3-phosphate + H+ → 1-anteisopentadecanoyl-sn-glycerol 3-phosphate (12-methyl-tetradecanoyl, anteiso-C15) + CoA | cytosol | 2.3.1.15 | plsY [WP_006482488.1] or (I35_RS13150 and I35_RS04950) | -
anteisopentadecanoyl-1-acylglycerol-3-phosphate O-acyltransferase | 1-anteisopentadecanoyl-sn-glycerol 3-phosphate (12-methyl-tetradecanoyl, anteiso-C15) + fa4coa,Anteiso-C15:0 CoA Anteisopentadecanoyl-CoA → CoA + H+ + 1,2-dianteisopentadecanoyl-sn-glycerol 3-phosphate (12-methyl-tetradecanoyl, anteiso-C15) | cytosol | 2.3.1.51 | I35_RS06360 or I35_RS03655 or WP_006488592.1 | -
anteisopentadecanoyl-phosphatidate cytidylyltransferase | CTP + H+ + 1,2-dianteisopentadecanoyl-sn-glycerol 3-phosphate (12-methyl-tetradecanoyl, anteiso-C15) → CDP-1,2-dianteisopentadecanoylglycerol (12-methyl-tetradecanoyl, anteiso-C15) + Diphosphate | cytosol | 2.7.7.41 | I35_RS10030 or WP_006495553.1 or WL90_RS07165 [WP_006481850.1] or I35_RS06355 | -
anteisopentadecanoyl-CDPdiacylglycerolsn-glycerol-3-phosphate 3-phosphatidyltransferase | CDP-1,2-dianteisopentadecanoylglycerol (12-methyl-tetradecanoyl, anteiso-C15) + Glycerol 3-phosphate → CMP + H+ + Phosphatidylglycerophosphate (12-methyl-tetradecanoyl, anteiso-C15) | cytosol | 2.7.8.5 | I35_RS21960 or I35_RS05070 or pgsA [WP_006482193.1] or I35_RS06365 | -
anteisopentadecanoyl-Phosphatidylglycerophosphate phosphohydrolase | H2O + Phosphatidylglycerophosphate (12-methyl-tetradecanoyl, anteiso-C15) → Phosphatidylglycerol (12-methyl-tetradecanoyl, anteiso-C15) + phosphate | cytosol | 3.1.3.27 | I35_RS02490 or WP_006493898.1 | -
anteisopentadecanoyl-CDPdiacylglycerol-serine O-phosphatidyltransferase | CDP-1,2-dianteisopentadecanoylglycerol (12-methyl-tetradecanoyl, anteiso-C15) + L-serine → CMP + H+ + Phosphatidylserine (12-methyl-tetradecanoyl, anteiso-C15) | cytosol | 2.7.8.8 | I35_RS11425 or pssA [WP_006491034.1] | -
anteisopentadecanoyl-phosphatidylserine decarboxylase | H+ + Phosphatidylserine (12-methyl-tetradecanoyl, anteiso-C15) → CO2 + Phosphatidylethanolamine (12-methyl-tetradecanoyl, anteiso-C15) | cytosol | 4.1.1.65 | WP_006497014.1 or I35_RS11430 or I35_RS32870 or WP_043206013.1 | -
anteisoheptadecanoyl-glycerol-3-phosphate O-acyltransferase | fa12coa,Anteiso-C17:0 CoA Anteisoheptadecanoyl-CoA + Glycerol 3-phosphate → 1-anteisoheptadecanoyl-sn-glycerol 3-phosphate (14-methyl-hexadecanoyl, anteiso-C17) + CoA | cytosol | 2.3.1.15 | plsY [WP_006482488.1] or (I35_RS13150 and I35_RS04950) | -
anteisoheptadecanoyl-1-acylglycerol-3-phosphate O-acyltransferase | 1-anteisoheptadecanoyl-sn-glycerol 3-phosphate (14-methyl-hexadecanoyl, anteiso-C17) + fa12coa,Anteiso-C17:0 CoA Anteisoheptadecanoyl-CoA → CoA + 1,2-dianteisoheptadecanoyl-sn-glycerol 3-phosphate (14-methyl-hexadecanoyl, anteiso-C17) | cytosol | 2.3.1.51 | WP_006488592.1 or I35_RS06360 or I35_RS03655 | -
anteisoheptadecanoyl-phosphatidate cytidylyltransferase | CTP + H+ + 1,2-dianteisoheptadecanoyl-sn-glycerol 3-phosphate (14-methyl-hexadecanoyl, anteiso-C17) → CDP-1,2-dianteisoheptadecanoylglycerol (14-methyl-hexadecanoyl, anteiso-C17) + Diphosphate | cytosol | 2.7.7.41 | I35_RS10030 or I35_RS06355 or WL90_RS07165 [WP_006481850.1] or WP_006495553.1 | -
anteisoheptadecanoyl-CDPdiacylglycerolsn-glycerol-3-phosphate 3-phosphatidyltransferase | CDP-1,2-dianteisoheptadecanoylglycerol (14-methyl-hexadecanoyl, anteiso-C17) + Glycerol 3-phosphate → CMP + H+ + Phosphatidylglycerophosphate (14-methyl-hexadecanoyl, anteiso-C17) | cytosol | 2.7.8.5 | I35_RS06365 or pgsA [WP_006482193.1] or I35_RS05070 or I35_RS21960 | -
anteisoheptadecanoyl-Phosphatidylglycerophosphate phosphohydrolase | H2O + Phosphatidylglycerophosphate (14-methyl-hexadecanoyl, anteiso-C17) → Phosphatidylglycerol (14-methyl-hexadecanoyl, anteiso-C17) + phosphate | cytosol | 3.1.3.27 | WP_006493898.1 or I35_RS02490 | -
anteisoheptadecanoyl-CDPdiacylglycerol-serine O-phosphatidyltransferase | CDP-1,2-dianteisoheptadecanoylglycerol (14-methyl-hexadecanoyl, anteiso-C17) + L-serine → CMP + H+ + Phosphatidylserine (14-methyl-hexadecanoyl, anteiso-C17) | cytosol | 2.7.8.8 | pssA [WP_006491034.1] or I35_RS11425 | -
anteisoheptadecanoyl-phosphatidylserine decarboxylase | H+ + Phosphatidylserine (14-methyl-hexadecanoyl, anteiso-C17) → CO2 + Phosphatidylethanolamine (14-methyl-hexadecanoyl, anteiso-C17) | cytosol | 4.1.1.65 | WP_043206013.1 or I35_RS32870 or WP_006497014.1 or I35_RS11430 | -
isotetradecanoyl-glycerol-3-phosphate O-acyltransferase | Glycerol 3-phosphate + H+ + fa1coa,Iso-C14:0 CoA Isotetradecanoyl-CoA → 1-isotetradecanoyl-sn-glycerol 3-phosphate (12-methyl-tridecanoyl, iso-C14) + CoA | cytosol | 2.3.1.15 | plsY [WP_006482488.1] or (I35_RS13150 and I35_RS04950) | -